One subsystem of T_maritima_iLJ478 (ankueken/network_reduction_by_balanced_complexes), a genome-scale metabolic model of Thermotoga maritima MSB8: 22 reactions and 15 genes.
The model file names no subsystems; reactions are grouped by the subsystem or pathway that their identifiers have in BiGG, VMH, KEGG or MetaCyc, so a group may be only a fragment of its pathway.

reaction | equation | compartment | EC | gene rule | PMID
Acetylglutamate kinase | ATP + N-Acetyl-L-glutamate => N-Acetyl-L-glutamyl 5-phosphate + ADP | cytosol | 2.7.2.8 | TM1784 | -
N-acetyl-g-glutamyl-phosphate reductase | H+ + N-Acetyl-L-glutamyl 5-phosphate + NADPH => N-Acetyl-L-glutamate 5-semialdehyde + NADP+ + Phosphate | cytosol | 1.2.1.38 | TM1782 | -
N-acetyl-g-glutamyl-phosphate reductase | N-Acetyl-L-glutamate 5-semialdehyde + NADP+ + Phosphate => H+ + N-Acetyl-L-glutamyl 5-phosphate + NADPH | cytosol | 1.2.1.38 | TM1782 | -
Acetylornithine transaminase | L-Glutamate + N-Acetyl-L-glutamate 5-semialdehyde => N2-Acetyl-L-ornithine + 2-Oxoglutarate | cytosol | 2.6.1.11 | TM1785 | -
Acetylornithine transaminase | N2-Acetyl-L-ornithine + 2-Oxoglutarate => L-Glutamate + N-Acetyl-L-glutamate 5-semialdehyde | cytosol | 2.6.1.11 | TM1785 | -
Glutamate 5-kinase | ATP + L-Glutamate => L-Glutamate 5-phosphate + ADP | cytosol | 2.7.2.11 | TM0294 | -
Glutamate-5-semialdehyde dehydrogenase | L-Glutamate 5-phosphate + H+ + NADPH => L-Glutamate 5-semialdehyde + NADP+ + Phosphate | cytosol | 1.2.1.41 | TM0293 | -
L-glutamate 5-semialdehyde dehydratase (spontaneous) | L-Glutamate 5-semialdehyde => 1-Pyrroline-5-carboxylate + H+ + H2O | cytosol | - | S_0001 | -
Pyrroline-5-carboxylate reductase | 1-Pyrroline-5-carboxylate + 2 H+ + NADPH => NADP+ + L-Proline | cytosol | 1.5.1.2 | TM0578 | -
Pyrroline-5-carboxylate reductase | NADP+ + L-Proline => 1-Pyrroline-5-carboxylate + 2 H+ + NADPH | cytosol | 1.5.1.2 | TM0578 | -
L-glutamate 5-semialdehyde dehydratase (spontaneous) | 1-Pyrroline-5-carboxylate + H+ + H2O => L-Glutamate 5-semialdehyde | cytosol | - | S_0001 | -
Ornithine transaminase | 2-Oxoglutarate + Ornithine => L-Glutamate + L-Glutamate 5-semialdehyde | cytosol | 2.6.1.13 | TM1785 | -
Adenosylmethionine decarboxylase | H+ + S-Adenosyl-L-methionine => CO2 + S-Adenosylmethioninamine | cytosol | 4.1.1.50 | TM0655 | -
Spermidine synthase | S-Adenosylmethioninamine + Putrescine => 5-Methylthioadenosine + H+ + Spermidine | cytosol | 2.5.1.16 | TM0654 | -
Carbamoyl-phosphate synthase (glutamine-hydrolysing) | 2 ATP + L-Glutamine + H2O + Bicarbonate => Carbamoyl phosphate + L-Glutamate + 2 H+ + 2 ADP + Phosphate | cytosol | 6.3.5.5 | TM0558 and TM0557 | -
Ornithine carbamoyltransferase | Carbamoyl phosphate + Ornithine => L-Citrulline + H+ + Phosphate | cytosol | 2.1.3.3 | TM1097 | -
Argininosuccinate synthase | ATP + L-Citrulline + L-Aspartate => H+ + AMP + N(omega)-(L-Arginino)succinate + Diphosphate | cytosol | 6.3.4.5 | TM1780 | -
Argininosuccinate lyase | N(omega)-(L-Arginino)succinate => Fumarate + L-Arginine | cytosol | 4.3.2.1 | TM1781 | -
Argininosuccinate lyase | Fumarate + L-Arginine => N(omega)-(L-Arginino)succinate | cytosol | 4.3.2.1 | TM1781 | -
Argininosuccinate synthase | H+ + AMP + N(omega)-(L-Arginino)succinate + Diphosphate => ATP + L-Citrulline + L-Aspartate | cytosol | 6.3.4.5 | TM1780 | -
Ornithine carbamoyltransferase | L-Citrulline + H+ + Phosphate => Carbamoyl phosphate + Ornithine | cytosol | 2.1.3.3 | TM1097 | -
Ornithine Decarboxylase | H+ + Ornithine => CO2 + Putrescine | cytosol | 4.1.1.17 | TM1873 | -

Subsystem: Arginine and proline metabolism